xanthine and xanthosine salvage in an organism or community that the file does not name
Subsystem of SRR22360819_bin.26 (ParkinsonLab/Chicken_microbiome), a genome-scale metabolic model of an organism or community that the file does not name. It holds 13 reactions and 3 genes.

1. Adenosine:phosphate alpha-D-ribosyltransferase (rxn01138_c0), EC 2.4.2.1
   Phosphate + Adenosine <-> Adenine + Ribose 1-phosphate  (cytosol)
   Genes: k141_158960_8439_9083
   KEGG R01561; MetaNetX MNXR103343

2. Deoxyadenosine:orthophosphate ribosyltransferase (rxn01859_c0), EC 2.4.2.1
   Phosphate + Deoxyadenosine <-> Adenine + deoxyribose-1-phosphate  (cytosol)
   Genes: k141_158960_8439_9083
   KEGG R02557; MetaNetX MNXR103344

3. Deoxyguanosine:orthophosphate ribosyltransferase (rxn01446_c0), EC 2.4.2.2, 2.4.2.4
   Phosphate + Deoxyguanosine <-> Guanine + deoxyribose-1-phosphate  (cytosol)
   Genes: k141_146253_2692_1415 or k141_158960_8439_9083
   KEGG R01969; MetaNetX MNXR103346

4. GMP:diphosphate 5-phospho-alpha-D-ribosyltransferase (rxn00915_c0), EC 2.4.2.8
   PRPP + Guanine -> H+ + PPi + GMP  (cytosol)
   Genes: k141_108824_5125_5661
   KEGG R01229; MetaNetX MNXR100409

5. guanosine:phosphate alpha-D-ribosyltransferase (rxn01548_c0), EC 2.4.2.1
   Phosphate + Guanosine <-> Ribose 1-phosphate + Guanine  (cytosol)
   Genes: k141_158960_8439_9083
   KEGG R02147; MetaNetX MNXR103345

6. inosine:phosphate alpha-D-ribosyltransferase (rxn01358_c0), EC 2.4.2.1
   Phosphate + Inosine <-> Ribose 1-phosphate + HYXN  (cytosol)
   Genes: k141_158960_8439_9083
   KEGG R01863; MetaNetX MNXR103347

7. Deoxyinosine:orthophosphate ribosyltransferase (rxn01985_c0), EC 2.4.2.2, 2.4.2.4
   Phosphate + Deoxyinosine <-> HYXN + deoxyribose-1-phosphate  (cytosol)
   Genes: k141_146253_2692_1415 or k141_158960_8439_9083
   KEGG R02748; MetaNetX MNXR103348

8. deoxyuridine:orthophosphate 2-deoxy-D-ribosyltransferase (rxn01799_c0), EC 2.4.2.2, 2.4.2.4
   Phosphate + Deoxyuridine <-> Uracil + deoxyribose-1-phosphate  (cytosol)
   Genes: k141_146253_2692_1415 or k141_158960_8439_9083
   KEGG R02484; MetaNetX MNXR97818

9. purine-nucleoside:phosphate ribosyltransferase (rxn01684_c0), EC 2.4.2.1
   Phosphate + Nebularine <-> Ribose 1-phosphate + Purine  (cytosol)
   Genes: k141_158960_8439_9083
   KEGG R08368; MetaNetX MNXR103350

10. N-Ribosylnicotinamide:orthophosphate ribosyltransferase (rxn01646_c0), EC 2.4.2.1
   Phosphate + N-Ribosylnicotinamide -> H+ + Ribose 1-phosphate + Nicotinamide  (cytosol)
   Genes: k141_158960_8439_9083
   KEGG R02294; MetaNetX MNXR103048

11. Nicotinate D-ribonucleoside:orthophosphate ribosyltransferase (rxn01647_c0), EC 2.4.2.1
   Phosphate + Nicotinate D-ribonucleoside -> H+ + Ribose 1-phosphate + Niacin  (cytosol)
   Genes: k141_158960_8439_9083
   KEGG R02295; MetaNetX MNXR102011

12. Xanthosine:orthophosphate ribosyltransferase (rxn01649_c0), EC 2.4.2.1
   Phosphate + Xanthosine -> Ribose 1-phosphate + XAN  (cytosol)
   Genes: k141_158960_8439_9083
   KEGG R02297; MetaNetX MNXR103349

13. XMP:pyrophosphate phosphoribosyltransferase (rxn01544_c0), EC 2.4.2.8
   PRPP + XAN -> H+ + PPi + XMP  (cytosol)
   Genes: k141_108824_5125_5661
   KEGG R02142; MetaNetX MNXR105243

Genes: k141_108824_5125_5661, k141_158960_8439_9083, k141_146253_2692_1415